Path2Models BMID000000140228: Fatty acid degradation
Organism: Francisella tularensis subsp. holarctica (strain LVS)
15 reactions and 5 genes.
The model assigns no subsystems; reactions are grouped by the KEGG pathway of their KEGG reaction, so a group may be only a fragment of its pathway. Arrows are two-way because the pipeline did not curate directions.

1. butanoyl-CoA:acetyl-CoA C-butanoyltransferase (MNXR343_i), EC 2.3.1.155, 2.3.1.16, 2.3.1.9
   CoA + 3-oxohexanoyl-CoA <=> acetyl-CoA(4-) + butanoyl-CoA  (intracellular)
   Genes: FTL_0583

2. Hexanoyl-CoA:acetyl-CoA C-acyltransferase (MNXR344_i), EC 2.3.1.155, 2.3.1.16, 2.3.1.9
   CoA + 3-oxooctanoyl-CoA <=> acetyl-CoA(4-) + hexanoyl-CoA  (intracellular)
   Genes: FTL_0583

3. Octanoyl-CoA:acetyl-CoA C-acyltransferase (MNXR345_i), EC 2.3.1.155, 2.3.1.16, 2.3.1.9
   CoA + 3-oxodecanoyl-CoA <=> acetyl-CoA(4-) + octanoyl-CoA(4-)  (intracellular)
   Genes: FTL_0583

4. Decanoyl-CoA:acetyl-CoA C-acyltransferase (MNXR346_i), EC 2.3.1.155, 2.3.1.16, 2.3.1.9
   CoA + 3-oxolauroyl-CoA <=> acetyl-CoA(4-) + decanoyl-CoA  (intracellular)
   Genes: FTL_0583

5. Lauroyl-CoA:acetyl-CoA C-acyltransferase (MNXR347_i), EC 2.3.1.155, 2.3.1.16, 2.3.1.9
   CoA + 3-oxotetradecanoyl-CoA <=> acetyl-CoA(4-) + lauroyl-CoA(4-)  (intracellular)
   Genes: FTL_0583

6. myristoyl-CoA:acetylCoA C-myristoyltransferase (MNXR348_i), EC 2.3.1.155, 2.3.1.16, 2.3.1.9
   CoA + 3-oxopalmitoyl-CoA(4-) <=> acetyl-CoA(4-) + myristoyl-CoA(4-)  (intracellular)
   Genes: FTL_0583

7. Palmitate:CoA ligase (AMP-forming) (MNXR2003_i), EC 6.2.1.12, 6.2.1.3
   diphosphate(3-) + AMP + palmitoyl-CoA <=> palmitate + CoA + ATP  (intracellular)
   Genes: FTL_0586 or FTL_0690

8. (S)-3-Hydroxybutanoyl-CoA:NAD+ oxidoreductase (MNXR2899_i), EC 1.1.1.157, 1.1.1.211, 1.1.1.35
   H(+) + NADH(2-) + acetoacetyl-CoA(4-) <=> (S)-3-hydroxybutanoyl-CoA(4-) + NAD(+)  (intracellular)
   Genes: FTL_0584

9. (S)-hydroxyhexanoyl-CoA:NAD+ oxidoreductase (MNXR2901_i), EC 1.1.1.211, 1.1.1.35
   H(+) + NADH(2-) + 3-oxohexanoyl-CoA <=> (S)-3-hydroxyhexanoyl-CoA + NAD(+)  (intracellular)
   Genes: FTL_0584

10. (S)-hydroxyoctanoyl-CoA:NAD+ oxidoreductase (MNXR2902_i), EC 1.1.1.211, 1.1.1.35
   H(+) + NADH(2-) + 3-oxooctanoyl-CoA <=> (S)-3-hydroxyoctanoyl-CoA + NAD(+)  (intracellular)
   Genes: FTL_0584

11. (S)-hydroxydecanoyl-CoA:NAD+ oxidoreductase (MNXR2903_i), EC 1.1.1.211, 1.1.1.35
   H(+) + NADH(2-) + 3-oxodecanoyl-CoA <=> (S)-3-hydroxydecanoyl-CoA + NAD(+)  (intracellular)
   Genes: FTL_0584

12. (S)-3-hydroxydodecanoyl-CoA:NAD+ oxidoreductase (MNXR2904_i), EC 1.1.1.211, 1.1.1.35
   H(+) + NADH(2-) + 3-oxolauroyl-CoA <=> (S)-3-hydroxylauroyl-CoA + NAD(+)  (intracellular)
   Genes: FTL_0584

13. (S)-3-Hydroxytetradecanoyl-CoA:NAD+ oxidoreductase (MNXR2905_i), EC 1.1.1.211, 1.1.1.35
   H(+) + NADH(2-) + 3-oxotetradecanoyl-CoA <=> (S)-3-hydroxytetradecanoyl-CoA + NAD(+)  (intracellular)
   Genes: FTL_0584

14. Aldehyde:NAD+ oxidoreductase (MNXR5569_i), EC 1.2.1.3, 1.2.1.5
   H2O + aldehyde + NAD(+) <=> 2 H(+) + NADH(2-) + fatty acid anion  (intracellular)
   Genes: FTL_1009

15. (S)-3-Hydroxyhexadecanoyl-CoA:NAD+ oxidoreductase (MNXR2906_i), EC 1.1.1.211, 1.1.1.35
   H(+) + NADH(2-) + 3-oxopalmitoyl-CoA(4-) <=> NAD(+) + (S)-3-hydroxypalmitoyl-CoA  (intracellular)
   Genes: FTL_0584

Genes: FTL_0584, FTL_0583, FTL_1009, FTL_0586, FTL_0690